A KEGG organism pathway
Organism: Staphylococcus aureus subsp. aureus CN1 (CA-MRSA) (Prokaryotes > Bacteria > Bacilli > Staphylococcus)
Derived from the reference map by orthology, which does not show that the pathway is active here.

Reactions
* D-Fructose 6-phosphate <=> D-Mannose 6-phosphate. D-Mannose 6-phosphate <=> D-Fructose 6-phosphate (R00772, EC 5.3.1.8). Catalysed by mannose-6-phosphate isomerase: SAKOR_02111, SAKOR_02643.
* D-Fructose => D-Fructose 6-phosphate. ATP + D-Fructose <=> ADP + D-Fructose 6-phosphate (R00760, EC 2.7.1.4). Catalysed by fructokinase: SAKOR_02004.
* D-Fructose 6-phosphate => D-Fructose 1,6-bisphosphate. ATP + D-Fructose 6-phosphate <=> ADP + D-Fructose 1,6-bisphosphate (R00756, EC 2.7.1.11). Catalysed by 6-phosphofructokinase 1: SAKOR_01639.
* D-Fructose 1,6-bisphosphate => D-Fructose 6-phosphate. D-Fructose 1,6-bisphosphate + H2O <=> D-Fructose 6-phosphate + Orthophosphate (R00762, EC 3.1.3.11). Catalysed by fructose-1,6-bisphosphatase III: SAKOR_02504.
* D-Fructose 1,6-bisphosphate <=> D-Glyceraldehyde 3-phosphate. D-Fructose 1,6-bisphosphate <=> Glycerone phosphate + D-Glyceraldehyde 3-phosphate (R01068, EC 4.1.2.13). Catalysed by fructose-bisphosphate aldolase, class I: SAKOR_02599; fructose-bisphosphate aldolase, class II: SAKOR_02092.
* D-Glyceraldehyde 3-phosphate <=> Glycerone phosphate (R01015, EC 5.3.1.1). Catalysed by triosephosphate isomerase (TIM): SAKOR_00778.
* D-Fructose 1-phosphate <=> Glycerone phosphate + D-Glyceraldehyde (R02568, EC 4.1.2.13). Catalysed by fructose-bisphosphate aldolase, class I: SAKOR_02599; fructose-bisphosphate aldolase, class II: SAKOR_02092.
* D-Fructose 1-phosphate => D-Fructose 1,6-bisphosphate. ATP + D-Fructose 1-phosphate <=> ADP + D-Fructose 1,6-bisphosphate (R13203, EC 2.7.1.56). Catalysed by 1-phosphofructokinase: SAKOR_00696.
* D-Fructose => D-Fructose 1-phosphate. Protein N(pi)-phospho-L-histidine + D-Fructose <=> Protein histidine + D-Fructose 1-phosphate (R03232, EC 2.7.1.202). Catalysed by fructose PTS system EIIBC or EIIC component: SAKOR_00697.
* D-Mannose => D-Mannose 6-phosphate. Protein N(pi)-phospho-L-histidine + D-Mannose <=> Protein histidine + D-Mannose 6-phosphate (R02630, EC 2.7.1.191). Catalysed by mannose PTS system EIIBCA component: SAKOR_02642.
* D-Sorbitol <=> D-Fructose. D-Sorbitol + NAD+ <=> D-Fructose + NADH + H+ (R00875, EC 1.1.1.14). Catalysed by L-iditol 2-dehydrogenase: SAKOR_00225, SAKOR_00227.
* D-Mannitol 1-phosphate <=> D-Fructose 6-phosphate. D-Mannitol 1-phosphate + NAD+ <=> D-Fructose 6-phosphate + NADH + H+ (R00758, EC 1.1.1.17). Catalysed by mannitol-1-phosphate 5-dehydrogenase: SAKOR_02126.
* Mannitol => D-Mannitol 1-phosphate. Protein N(pi)-phospho-L-histidine + Mannitol <=> Protein histidine + D-Mannitol 1-phosphate (R02704, EC 2.7.1.197). Catalysed by mannitol PTS system EIIA component: SAKOR_02125; mannitol PTS system EIICBA or EIICB component: SAKOR_02123.

The pathway described above: Fructose and mannose metabolism - Staphylococcus aureus subsp. aureus CN1 (CA-MRSA)
KEGG pathway saun00051
Class: Metabolism > Carbohydrate metabolism
